One subsystem of blankName (saracardoso/Metabolic_Models), a genome-scale metabolic model of Homo sapiens: 4034 reactions and 586 genes (part 5 of 21).

reaction | equation | compartment | EC | gene rule | PMID
MAR05607 | alanine [extracellular] + Na+ [extracellular] + phenylalanine [cytosol] => alanine [cytosol] + Na+ [cytosol] + phenylalanine [extracellular] | several | - | SLC7A6 or SLC7A5 | 14770309, 14770310 Closed in the default model.
MAR05481 | alanine [cytosol] + proline [extracellular] => alanine [extracellular] + proline [cytosol] | several | - | SLC7A5 | 14770309, 14770310 Closed in the default model.
MAR05608 | alanine [extracellular] + Na+ [extracellular] + tyrosine [cytosol] => alanine [cytosol] + Na+ [cytosol] + tyrosine [extracellular] | several | - | SLC7A6 or SLC7A5 | 14770309, 14770310 Closed in the default model.
MAR05482 | alanine [cytosol] + asparagine [extracellular] => alanine [extracellular] + asparagine [cytosol] | several | - | SLC7A5 | 14770309, 14770310 Closed in the default model.
MAR05609 | alanine [extracellular] + cysteine [cytosol] + Na+ [extracellular] => alanine [cytosol] + cysteine [extracellular] + Na+ [cytosol] | several | - | SLC7A6 or SLC1A5 or SLC1A4 | 14770309, 14770310 Closed in the default model.
MAR05483 | alanine [cytosol] + valine [extracellular] => alanine [extracellular] + valine [cytosol] | several | - | SLC7A5 | 14770309, 14770310 Closed in the default model.
MAR05610 | alanine [extracellular] + leucine [cytosol] + Na+ [extracellular] => alanine [cytosol] + leucine [extracellular] + Na+ [cytosol] | several | - | SLC7A6 or SLC7A5 | 14770309, 14770310 Closed in the default model.
MAR05484 | alanine [cytosol] + threonine [extracellular] => alanine [extracellular] + threonine [cytosol] | several | - | SLC7A5 | 14770309, 14770310 Closed in the default model.
MAR05611 | alanine [extracellular] + Na+ [extracellular] + proline [cytosol] => alanine [cytosol] + Na+ [cytosol] + proline [extracellular] | several | - | SLC7A6 or SLC7A5 | 14770309, 14770310 Closed in the default model.
MAR05485 | alanine [cytosol] + homoserine [extracellular] => alanine [extracellular] + homoserine [cytosol] | several | - | SLC7A5 | 14770309, 14770310 Closed in the default model.
MAR05612 | alanine [extracellular] + asparagine [cytosol] + Na+ [extracellular] => alanine [cytosol] + asparagine [extracellular] + Na+ [cytosol] | several | - | SLC7A6 or SLC1A5 | 14770309, 14770310
MAR05486 | alanine [cytosol] + isoleucine [extracellular] => alanine [extracellular] + isoleucine [cytosol] | several | - | SLC7A5 | 14770309, 14770310 Closed in the default model.
MAR05613 | alanine [extracellular] + Na+ [extracellular] + valine [cytosol] => alanine [cytosol] + Na+ [cytosol] + valine [extracellular] | several | - | SLC7A6 or SLC7A5 | 14770309, 14770310 Closed in the default model.
MAR05587 | alanine [cytosol] + glycine [extracellular] + Na+ [extracellular] => alanine [extracellular] + glycine [cytosol] + Na+ [cytosol] | several | - | SLC7A6 or SLC7A5 | 14770309, 14770310 Closed in the default model.
MAR05614 | alanine [extracellular] + Na+ [extracellular] + threonine [cytosol] => alanine [cytosol] + Na+ [cytosol] + threonine [extracellular] | several | - | SLC7A6 or SLC1A5 or SLC1A4 | 14770309, 14770310 Closed in the default model.
MAR05618 | alanine [cytosol] + glutamine [extracellular] + Na+ [extracellular] => alanine [extracellular] + glutamine [cytosol] + Na+ [cytosol] | several | - | SLC7A6 or SLC1A5 | 14770309, 14770310
MAR05615 | alanine [extracellular] + homoserine [cytosol] + Na+ [extracellular] => alanine [cytosol] + homoserine [extracellular] + Na+ [cytosol] | several | - | SLC7A6 or SLC7A5 | 14770309, 14770310 Closed in the default model.
MAR05633 | alanine [cytosol] + Na+ [extracellular] + serine [extracellular] => alanine [extracellular] + Na+ [cytosol] + serine [cytosol] | several | - | SLC7A6 or SLC1A5 or SLC1A4 | 14770309, 14770310 Closed in the default model.
MAR05616 | alanine [extracellular] + isoleucine [cytosol] + Na+ [extracellular] => alanine [cytosol] + isoleucine [extracellular] + Na+ [cytosol] | several | - | SLC7A6 or SLC7A5 | 14770309, 14770310 Closed in the default model.
MAR05648 | alanine [cytosol] + methionine [extracellular] + Na+ [extracellular] => alanine [extracellular] + methionine [cytosol] + Na+ [cytosol] | several | - | SLC7A6 or SLC7A5 | 14770309, 14770310 Closed in the default model.
MAR05832 | alanine [extracellular] + lysine [cytosol] + Na+ [extracellular] => alanine [cytosol] + lysine [extracellular] + Na+ [cytosol] | several | - | SLC7A6 | 14770309, 14770310
MAR05663 | alanine [cytosol] + Na+ [extracellular] + tryptophan [extracellular] => alanine [extracellular] + Na+ [cytosol] + tryptophan [cytosol] | several | - | SLC7A6 or SLC7A5 | 14770309, 14770310 Closed in the default model.
MAR05833 | alanine [extracellular] + arginine [cytosol] + Na+ [extracellular] => alanine [cytosol] + arginine [extracellular] + Na+ [cytosol] | several | - | SLC7A6 | 14770309, 14770310
MAR05678 | alanine [cytosol] + Na+ [extracellular] + phenylalanine [extracellular] => alanine [extracellular] + Na+ [cytosol] + phenylalanine [cytosol] | several | - | SLC7A6 | 14770309, 14770310
MAR05834 | alanine [extracellular] + Na+ [extracellular] + ornithine [cytosol] => alanine [cytosol] + Na+ [cytosol] + ornithine [extracellular] | several | - | SLC7A6 | 14770309, 14770310
MAR05693 | alanine [cytosol] + Na+ [extracellular] + tyrosine [extracellular] => alanine [extracellular] + Na+ [cytosol] + tyrosine [cytosol] | several | - | SLC7A6 | 14770309, 14770310
MAR05835 | alanine [extracellular] + histidine [cytosol] + Na+ [extracellular] => alanine [cytosol] + histidine [extracellular] + Na+ [cytosol] | several | - | SLC7A6 | 14770309, 14770310
MAR05708 | alanine [cytosol] + cysteine [extracellular] + Na+ [extracellular] => alanine [extracellular] + cysteine [cytosol] + Na+ [cytosol] | several | - | SLC7A6 or SLC1A5 or SLC1A4 | 14770309, 14770310 Closed in the default model.
MAR05836 | alanine [extracellular] + citrulline [cytosol] + Na+ [extracellular] => alanine [cytosol] + citrulline [extracellular] + Na+ [cytosol] | several | - | SLC7A6 | 14770309, 14770310
MAR05723 | alanine [cytosol] + leucine [extracellular] + Na+ [extracellular] => alanine [extracellular] + leucine [cytosol] + Na+ [cytosol] | several | - | SLC7A6 | 14770309, 14770310
MAR06372 | alanine [extracellular] + H+ [extracellular] => alanine [cytosol] + H+ [cytosol] | several | - | SLC36A1 or SLC36A4 or SLC36A3 or SLC36A2 | 12748860 Closed in the default model.
MAR05738 | alanine [cytosol] + Na+ [extracellular] + proline [extracellular] => alanine [extracellular] + Na+ [cytosol] + proline [cytosol] | several | - | SLC7A6 | 14770309, 14770310
MAR09605 | alanine [extracellular] + H+ [cytosol] + Na+ [extracellular] => alanine [cytosol] + H+ [extracellular] + Na+ [cytosol] | several | - | SLC38A5 | - Closed in the default model.
MAR05753 | alanine [cytosol] + asparagine [extracellular] + Na+ [extracellular] => alanine [extracellular] + asparagine [cytosol] + Na+ [cytosol] | several | - | SLC7A6 or SLC1A5 | 14770309, 14770310
Transport of Alanine by Y+Lat1 Or Y+Lat2 with Symporter of H | alanine [extracellular] + arginine [cytosol] + H+ [extracellular] => alanine [cytosol] + arginine [extracellular] + H+ [cytosol] | several | - | (SLC7A6 and SLC3A2) or (SLC7A7 and SLC3A2) | 11546643, 18195088
MAR05768 | alanine [cytosol] + Na+ [extracellular] + valine [extracellular] => alanine [extracellular] + Na+ [cytosol] + valine [cytosol] | several | - | SLC7A6 | 14770309, 14770310
Transport of Hydroxy-Proline | alanine [extracellular] + Na+ [extracellular] + trans-4-hydroxy-L-proline [cytosol] => alanine [cytosol] + Na+ [cytosol] + trans-4-hydroxy-L-proline [extracellular] | several | - | SLC1A4 | 14502423, 17475673 Closed in the default model.
MAR05783 | alanine [cytosol] + Na+ [extracellular] + threonine [extracellular] => alanine [extracellular] + Na+ [cytosol] + threonine [cytosol] | several | - | SLC7A6 or SLC1A5 or SLC1A4 | 14770309, 14770310 Closed in the default model.
Alanine Transport by B0At3 | alanine [extracellular] + chloride [extracellular] + Na+ [extracellular] => alanine [cytosol] + chloride [cytosol] + Na+ [cytosol] | several | - | CLTRN and SLC6A18 | - Closed in the default model.
MAR05798 | alanine [cytosol] + homoserine [extracellular] + Na+ [extracellular] => alanine [extracellular] + homoserine [cytosol] + Na+ [cytosol] | several | - | SLC7A6 | 14770309, 14770310
MAR05441 | homoserine [cytosol] => homoserine [extracellular] | several | - | SLC43A1 | 12930836, 16288981, 911815, 10049700, 10574970, 11389679, 11557028, 11564694, 12824232, 14574404 Closed in the default model.
MAR05471 | glycine [cytosol] + homoserine [extracellular] => glycine [extracellular] + homoserine [cytosol] | several | - | SLC7A5 | 14770309, 14770310 Closed in the default model.
MAR05076 | glycine [extracellular] => glycine [cytosol] | several | - | (SLC7A8 and SLC3A2) or SLC7A2 or SLC7A5 or SLC36A1 or SLC7A10 or SLC7A1 or SLC43A1 or SLC7A7 or SLC6A18 or SLC7A3 or SLC43A2 | 12930836, 16288981, 911815, 10049700, 10574970, 11389679, 11557028, 11564694, 12824232, 14574404 Closed in the default model.
MAR05460 | glycine [cytosol] + serine [extracellular] => glycine [extracellular] + serine [cytosol] | several | - | SLC7A5 or SLC7A10 or SLC3A2 | 14770309, 14770310 Closed in the default model.
MAR05320 | glycine [extracellular] + Na+ [extracellular] => glycine [cytosol] + Na+ [cytosol] | several | - | SLC38A1 or SLC38A2 or SLC38A4 or SLC6A19 or SLC6A14 | 12845534, 10823827, 11452978, 15632147 Closed in the default model.
MAR05461 | glycine [cytosol] + methionine [extracellular] => glycine [extracellular] + methionine [cytosol] | several | - | SLC7A5 | 14770309, 14770310 Closed in the default model.
MAR05459 | glutamine [cytosol] + glycine [extracellular] => glutamine [extracellular] + glycine [cytosol] | several | - | SLC7A5 | 14770309, 14770310 Closed in the default model.
MAR05308 | glutamine [extracellular] + Na+ [extracellular] => glutamine [cytosol] + Na+ [cytosol] | several | - | SLC6A15 or SLC1A5 or SLC38A1 or SLC38A2 or SLC38A4 or SLC6A19 or SLC6A14 | 12845534, 10823827, 11452978, 15632147 Closed in the default model.
MAR05078 | glutamine [cytosol] => glutamine [extracellular] | several | - | (SLC7A8 and SLC3A2) or SLC7A2 or SLC7A5 or SLC36A1 or SLC7A1 or SLC43A1 or SLC7A7 or SLC7A3 or SLC43A2 | 12930836, 16288981, 911815, 10049700, 10574970, 11389679, 11557028, 11564694, 12824232, 14574404 Closed in the default model.
MAR05310 | glutamine [extracellular] + H+ [cytosol] + 2 Na+ [extracellular] => glutamine [cytosol] + H+ [extracellular] + 2 Na+ [cytosol] | several | - | SLC38A5 or SLC38A3 | - Closed in the default model.
MAR05487 | glutamine [cytosol] + serine [extracellular] => glutamine [extracellular] + serine [cytosol] | several | - | SLC7A5 or SLC7A10 or SLC3A2 | 14770309, 14770310 Closed in the default model.
MAR05492 | cysteine [cytosol] + glutamine [extracellular] <=> cysteine [extracellular] + glutamine [cytosol] | several | - | (SLC7A10 and SLC3A2) or (SLC7A5 and SLC3A2) | 14770309, 14770310
MAR05084 | cysteine [extracellular] => cysteine [cytosol] | several | - | (SLC7A8 and SLC3A2) or SLC7A2 or SLC7A5 or SLC36A1 or SLC7A10 or SLC7A1 or SLC43A1 or SLC7A7 or SLC7A3 or SLC43A2 | 12930836, 16288981, 911815, 10049700, 10574970, 11389679, 11557028, 11564694, 12824232, 14574404 Closed in the default model.
MAR05465 | cysteine [cytosol] + glycine [extracellular] => cysteine [extracellular] + glycine [cytosol] | several | - | (SLC7A8 and SLC3A2) or SLC7A5 | 14770309, 14770310 Closed in the default model.
MAR05550 | cysteine [extracellular] + leucine [cytosol] => cysteine [cytosol] + leucine [extracellular] | several | - | SLC7A9 and SLC3A1 | 14770309, 14770310 Closed in the default model.
MAR05504 | cysteine [cytosol] + serine [extracellular] => cysteine [extracellular] + serine [cytosol] | several | - | SLC7A5 | 14770309, 14770310 Closed in the default model.
MAR05552 | asparagine [cytosol] + cysteine [extracellular] => asparagine [extracellular] + cysteine [cytosol] | several | - | SLC7A5 | 14770309, 14770310 Closed in the default model.
MAR05088 | asparagine [extracellular] => asparagine [cytosol] | several | - | (SLC7A8 and SLC3A2) or SLC7A2 or SLC7A5 or SLC36A1 or SLC7A1 or SLC43A1 or SLC7A7 or SLC7A3 or SLC43A2 | 12930836, 16288981, 911815, 10049700, 10574970, 11389679, 11557028, 11564694, 12824232, 14574404 Closed in the default model.
MAR05468 | asparagine [cytosol] + glycine [extracellular] => asparagine [extracellular] + glycine [cytosol] | several | - | SLC7A5 | 14770309, 14770310 Closed in the default model.
MAR05311 | asparagine [extracellular] + Na+ [extracellular] => asparagine [cytosol] + Na+ [cytosol] | several | - | SLC6A15 or SLC38A1 or SLC38A2 or SLC38A4 or SLC6A14 | 12845534, 10823827, 11452978, 15632147 Closed in the default model.
MAR05495 | asparagine [cytosol] + glutamine [extracellular] => asparagine [extracellular] + glutamine [cytosol] | several | - | SLC7A5 | 14770309, 14770310 Closed in the default model.
MAR05313 | asparagine [extracellular] + H+ [cytosol] + 2 Na+ [extracellular] => asparagine [cytosol] + H+ [extracellular] + 2 Na+ [cytosol] | several | - | SLC38A5 or SLC38A3 | - Closed in the default model.
MAR05507 | asparagine [cytosol] + serine [extracellular] => asparagine [extracellular] + serine [cytosol] | several | - | SLC7A5 | 14770309, 14770310 Closed in the default model.
MAR05752 | asparagine [extracellular] + glycine [cytosol] + Na+ [extracellular] => asparagine [cytosol] + glycine [extracellular] + Na+ [cytosol] | several | - | SLC7A6 | 14770309, 14770310
MAR05518 | asparagine [cytosol] + methionine [extracellular] => asparagine [extracellular] + methionine [cytosol] | several | - | SLC7A5 | 14770309, 14770310 Closed in the default model.
MAR05754 | asparagine [extracellular] + glutamine [cytosol] + Na+ [extracellular] => asparagine [cytosol] + glutamine [extracellular] + Na+ [cytosol] | several | - | SLC7A6 or SLC1A5 | 14770309, 14770310
MAR05528 | asparagine [cytosol] + tryptophan [extracellular] => asparagine [extracellular] + tryptophan [cytosol] | several | - | SLC7A5 or ABCA1 | 14770309, 14770310 Closed in the default model.
MAR05755 | asparagine [extracellular] + Na+ [extracellular] + serine [cytosol] => asparagine [cytosol] + Na+ [cytosol] + serine [extracellular] | several | - | SLC7A6 or SLC1A5 | 14770309, 14770310
MAR05537 | asparagine [cytosol] + phenylalanine [extracellular] => asparagine [extracellular] + phenylalanine [cytosol] | several | - | SLC7A5 or ABCA1 | 14770309, 14770310 Closed in the default model.
MAR05756 | asparagine [extracellular] + methionine [cytosol] + Na+ [extracellular] => asparagine [cytosol] + methionine [extracellular] + Na+ [cytosol] | several | - | SLC7A6 | 14770309, 14770310
MAR05545 | asparagine [cytosol] + tyrosine [extracellular] => asparagine [extracellular] + tyrosine [cytosol] | several | - | SLC7A5 | 14770309, 14770310 Closed in the default model.
MAR05757 | asparagine [extracellular] + Na+ [extracellular] + tryptophan [cytosol] => asparagine [cytosol] + Na+ [cytosol] + tryptophan [extracellular] | several | - | SLC7A6 | 14770309, 14770310
MAR05558 | asparagine [cytosol] + leucine [extracellular] => asparagine [extracellular] + leucine [cytosol] | several | - | SLC7A5 | 14770309, 14770310 Closed in the default model.
MAR05758 | asparagine [extracellular] + Na+ [extracellular] + phenylalanine [cytosol] => asparagine [cytosol] + Na+ [cytosol] + phenylalanine [extracellular] | several | - | SLC7A6 | 14770309, 14770310
MAR05563 | asparagine [cytosol] + proline [extracellular] => asparagine [extracellular] + proline [cytosol] | several | - | SLC7A5 | 14770309, 14770310 Closed in the default model.
MAR05759 | asparagine [extracellular] + Na+ [extracellular] + tyrosine [cytosol] => asparagine [cytosol] + Na+ [cytosol] + tyrosine [extracellular] | several | - | SLC7A6 | 14770309, 14770310
MAR05568 | asparagine [cytosol] + valine [extracellular] => asparagine [extracellular] + valine [cytosol] | several | - | SLC7A5 | 14770309, 14770310 Closed in the default model.
MAR05760 | asparagine [extracellular] + cysteine [cytosol] + Na+ [extracellular] => asparagine [cytosol] + cysteine [extracellular] + Na+ [cytosol] | several | - | SLC7A6 or SLC1A5 | 14770309, 14770310
MAR05569 | asparagine [cytosol] + threonine [extracellular] => asparagine [extracellular] + threonine [cytosol] | several | - | SLC7A5 | 14770309, 14770310 Closed in the default model.
MAR05761 | asparagine [extracellular] + leucine [cytosol] + Na+ [extracellular] => asparagine [cytosol] + leucine [extracellular] + Na+ [cytosol] | several | - | SLC7A6 | 14770309, 14770310
MAR05570 | asparagine [cytosol] + homoserine [extracellular] => asparagine [extracellular] + homoserine [cytosol] | several | - | SLC7A5 | 14770309, 14770310 Closed in the default model.
MAR05762 | asparagine [extracellular] + Na+ [extracellular] + proline [cytosol] => asparagine [cytosol] + Na+ [cytosol] + proline [extracellular] | several | - | SLC7A6 | 14770309, 14770310
MAR05571 | asparagine [cytosol] + isoleucine [extracellular] => asparagine [extracellular] + isoleucine [cytosol] | several | - | SLC7A5 | 14770309, 14770310 Closed in the default model.
MAR05763 | asparagine [extracellular] + Na+ [extracellular] + valine [cytosol] => asparagine [cytosol] + Na+ [cytosol] + valine [extracellular] | several | - | SLC7A6 | 14770309, 14770310
MAR05597 | asparagine [cytosol] + glycine [extracellular] + Na+ [extracellular] => asparagine [extracellular] + glycine [cytosol] + Na+ [cytosol] | several | - | SLC7A6 or SLC7A5 | 14770309, 14770310 Closed in the default model.
MAR05764 | asparagine [extracellular] + Na+ [extracellular] + threonine [cytosol] => asparagine [cytosol] + Na+ [cytosol] + threonine [extracellular] | several | - | SLC7A6 or SLC1A5 | 14770309, 14770310
MAR05627 | asparagine [cytosol] + glutamine [extracellular] + Na+ [extracellular] => asparagine [extracellular] + glutamine [cytosol] + Na+ [cytosol] | several | - | SLC7A6 or SLC1A5 | 14770309, 14770310
MAR05765 | asparagine [extracellular] + homoserine [cytosol] + Na+ [extracellular] => asparagine [cytosol] + homoserine [extracellular] + Na+ [cytosol] | several | - | SLC7A6 | 14770309, 14770310
MAR05642 | asparagine [cytosol] + Na+ [extracellular] + serine [extracellular] => asparagine [extracellular] + Na+ [cytosol] + serine [cytosol] | several | - | SLC7A6 or SLC1A5 | 14770309, 14770310
MAR05766 | asparagine [extracellular] + isoleucine [cytosol] + Na+ [extracellular] => asparagine [cytosol] + isoleucine [extracellular] + Na+ [cytosol] | several | - | SLC7A6 | 14770309, 14770310
MAR05657 | asparagine [cytosol] + methionine [extracellular] + Na+ [extracellular] => asparagine [extracellular] + methionine [cytosol] + Na+ [cytosol] | several | - | SLC7A6 or SLC7A5 | 14770309, 14770310 Closed in the default model.
MAR05882 | asparagine [extracellular] + lysine [cytosol] + Na+ [extracellular] => asparagine [cytosol] + lysine [extracellular] + Na+ [cytosol] | several | - | SLC7A6 | 14770309, 14770310
MAR05672 | asparagine [cytosol] + Na+ [extracellular] + tryptophan [extracellular] => asparagine [extracellular] + Na+ [cytosol] + tryptophan [cytosol] | several | - | SLC7A6 or SLC7A5 | 14770309, 14770310 Closed in the default model.
MAR05883 | arginine [cytosol] + asparagine [extracellular] + Na+ [extracellular] => arginine [extracellular] + asparagine [cytosol] + Na+ [cytosol] | several | - | SLC7A6 | 14770309, 14770310
MAR05068 | arginine [extracellular] => arginine [cytosol] | several | - | SLC7A2 or SLC38A4 or SLC7A1 or SLC7A3 | 17466261, 7718542, 10049700, 10072483, 10391915, 10574970, 11004451, 11311135, 11389679, 11557028, 11564694, 11742812, 11827462, 12117417, 12824232, 14574404, 14770310, 7690540, 9751058, 9759917, 12883891, 16288981, 1904693, 4424190, 6432599, 9868191, 15465786, 16082501 Closed in the default model.
MAR05578 | arginine [cytosol] + lysine [extracellular] => arginine [extracellular] + lysine [cytosol] | several | - | SLC7A6 or SLC7A5 or SLC3A2 | 14770309, 14770310 Closed in the default model.
MAR05923 | arginine [extracellular] + glycine [cytosol] => arginine [cytosol] + glycine [extracellular] | several | - | SLC7A9 and SLC7A6 and SLC3A1 | 14770309, 14770310
MAR05582 | arginine [cytosol] + ornithine [extracellular] => arginine [extracellular] + ornithine [cytosol] | several | - | SLC7A6 or SLC7A5 | 14770309, 14770310 Closed in the default model.
MAR05924 | alanine [cytosol] + arginine [extracellular] => alanine [extracellular] + arginine [cytosol] | several | - | SLC7A9 and SLC7A6 and SLC3A1 | 14770309, 14770310
MAR05583 | arginine [cytosol] + histidine [extracellular] => arginine [extracellular] + histidine [cytosol] | several | - | SLC7A6 or SLC7A5 | 14770309, 14770310 Closed in the default model.
MAR05925 | arginine [extracellular] + glutamine [cytosol] => arginine [cytosol] + glutamine [extracellular] | several | - | SLC7A9 and SLC7A6 and SLC3A1 | 14770309, 14770310
MAR05584 | arginine [cytosol] + citrulline [extracellular] => arginine [extracellular] + citrulline [cytosol] | several | - | SLC7A6 or SLC7A5 | 14770309, 14770310 Closed in the default model.
MAR05926 | arginine [extracellular] + serine [cytosol] => arginine [cytosol] + serine [extracellular] | several | - | SLC7A9 and SLC7A6 and SLC3A1 | 14770309, 14770310
MAR05828 | arginine [cytosol] + glycine [extracellular] + Na+ [extracellular] => arginine [extracellular] + glycine [cytosol] + Na+ [cytosol] | several | - | SLC7A6 | 14770309, 14770310
MAR05927 | arginine [extracellular] + methionine [cytosol] => arginine [cytosol] + methionine [extracellular] | several | - | SLC7A9 and SLC7A6 and SLC3A1 | 14770309, 14770310
MAR05838 | arginine [cytosol] + glutamine [extracellular] + Na+ [extracellular] => arginine [extracellular] + glutamine [cytosol] + Na+ [cytosol] | several | - | SLC7A6 | 14770309, 14770310
MAR05928 | arginine [extracellular] + tryptophan [cytosol] => arginine [cytosol] + tryptophan [extracellular] | several | - | SLC7A9 and SLC7A6 and SLC3A1 | 14770309, 14770310
MAR05843 | arginine [cytosol] + Na+ [extracellular] + serine [extracellular] => arginine [extracellular] + Na+ [cytosol] + serine [cytosol] | several | - | SLC7A6 | 14770309, 14770310
MAR05929 | arginine [extracellular] + phenylalanine [cytosol] => arginine [cytosol] + phenylalanine [extracellular] | several | - | SLC7A9 and SLC7A6 and SLC3A1 | 14770309, 14770310
MAR05848 | arginine [cytosol] + methionine [extracellular] + Na+ [extracellular] => arginine [extracellular] + methionine [cytosol] + Na+ [cytosol] | several | - | SLC7A6 | 14770309, 14770310
MAR05930 | arginine [extracellular] + tyrosine [cytosol] => arginine [cytosol] + tyrosine [extracellular] | several | - | SLC7A9 and SLC7A6 and SLC3A1 | 14770309, 14770310
MAR05853 | arginine [cytosol] + Na+ [extracellular] + tryptophan [extracellular] => arginine [extracellular] + Na+ [cytosol] + tryptophan [cytosol] | several | - | SLC7A6 | 14770309, 14770310
MAR05931 | arginine [extracellular] + cysteine [cytosol] => arginine [cytosol] + cysteine [extracellular] | several | - | SLC7A9 and SLC7A6 and SLC3A1 | 14770309, 14770310
MAR05858 | arginine [cytosol] + Na+ [extracellular] + phenylalanine [extracellular] => arginine [extracellular] + Na+ [cytosol] + phenylalanine [cytosol] | several | - | SLC7A6 | 14770309, 14770310
MAR05932 | arginine [extracellular] + leucine [cytosol] => arginine [cytosol] + leucine [extracellular] | several | - | SLC7A9 and SLC7A6 and SLC3A1 | 14770309, 14770310
MAR05863 | arginine [cytosol] + Na+ [extracellular] + tyrosine [extracellular] => arginine [extracellular] + Na+ [cytosol] + tyrosine [cytosol] | several | - | SLC7A6 | 14770309, 14770310
MAR05933 | arginine [extracellular] + proline [cytosol] => arginine [cytosol] + proline [extracellular] | several | - | SLC7A9 and SLC7A6 and SLC3A1 | 14770309, 14770310
MAR05868 | arginine [cytosol] + cysteine [extracellular] + Na+ [extracellular] => arginine [extracellular] + cysteine [cytosol] + Na+ [cytosol] | several | - | SLC7A6 | 14770309, 14770310
MAR05934 | arginine [extracellular] + asparagine [cytosol] => arginine [cytosol] + asparagine [extracellular] | several | - | SLC7A9 and SLC7A6 and SLC3A1 | 14770309, 14770310
MAR05873 | arginine [cytosol] + leucine [extracellular] + Na+ [extracellular] => arginine [extracellular] + leucine [cytosol] + Na+ [cytosol] | several | - | SLC7A6 or SLC7A7 or SLC3A2 | 14770309, 14770310 Closed in the default model.
MAR05935 | arginine [extracellular] + valine [cytosol] => arginine [cytosol] + valine [extracellular] | several | - | SLC7A9 and SLC7A6 and SLC3A1 | 14770309, 14770310
MAR05878 | arginine [cytosol] + Na+ [extracellular] + proline [extracellular] => arginine [extracellular] + Na+ [cytosol] + proline [cytosol] | several | - | SLC7A6 | 14770309, 14770310
MAR05936 | arginine [extracellular] + threonine [cytosol] => arginine [cytosol] + threonine [extracellular] | several | - | SLC7A9 and SLC7A6 and SLC3A1 | 14770309, 14770310
MAR05888 | arginine [cytosol] + Na+ [extracellular] + valine [extracellular] => arginine [extracellular] + Na+ [cytosol] + valine [cytosol] | several | - | SLC7A6 | 14770309, 14770310
MAR05937 | arginine [extracellular] + homoserine [cytosol] => arginine [cytosol] + homoserine [extracellular] | several | - | SLC7A9 and SLC7A6 and SLC3A1 | 14770309, 14770310
MAR05893 | arginine [cytosol] + Na+ [extracellular] + threonine [extracellular] => arginine [extracellular] + Na+ [cytosol] + threonine [cytosol] | several | - | SLC7A6 | 14770309, 14770310
MAR05938 | arginine [extracellular] + isoleucine [cytosol] => arginine [cytosol] + isoleucine [extracellular] | several | - | SLC7A9 and SLC7A6 and SLC3A1 | 14770309, 14770310
MAR05898 | arginine [cytosol] + homoserine [extracellular] + Na+ [extracellular] => arginine [extracellular] + homoserine [cytosol] + Na+ [cytosol] | several | - | SLC7A6 | 14770309, 14770310
MAR08629 | arginine [extracellular] + Na+ [extracellular] => arginine [cytosol] + Na+ [cytosol] | several | - | SLC6A14 | - Closed in the default model.
MAR05903 | arginine [cytosol] + isoleucine [extracellular] + Na+ [extracellular] => arginine [extracellular] + isoleucine [cytosol] + Na+ [cytosol] | several | - | SLC7A6 | 14770309, 14770310
MAR09592 | arginine [extracellular] + chloride [extracellular] + 2 Na+ [extracellular] => arginine [cytosol] + chloride [cytosol] + 2 Na+ [cytosol] | several | - | SLC6A9 or SLC6A14 | - Closed in the default model.
MAR06299 | arginine [cytosol] + lysine [mitochondria] + H+ [inner mitochondria] => arginine [mitochondria] + H+ [mitochondria] + lysine [cytosol] | several | - | SLC25A2 | 14598172 Closed in the default model.
MAR06300 | arginine [mitochondria] + lysine [cytosol] + H+ [inner mitochondria] => arginine [cytosol] + H+ [mitochondria] + lysine [mitochondria] | several | - | SLC25A2 | 14598172 Closed in the default model.
MAR06308 | arginine [cytosol] + ornithine [mitochondria] + H+ [inner mitochondria] => arginine [mitochondria] + H+ [mitochondria] + ornithine [cytosol] | several | - | SLC25A15 or SLC25A2 | 14598172 Closed in the default model.
MAR06307 | arginine [mitochondria] + ornithine [cytosol] + H+ [inner mitochondria] => arginine [cytosol] + H+ [mitochondria] + ornithine [mitochondria] | several | - | SLC25A15 or SLC25A2 | 14598172 Closed in the default model.
MAR06310 | arginine [cytosol] + histidine [mitochondria] + H+ [inner mitochondria] => arginine [mitochondria] + H+ [mitochondria] + histidine [cytosol] | several | - | SLC25A2 | 14598172 Closed in the default model.
MAR06309 | arginine [mitochondria] + H+ [cytosol] + histidine [cytosol] => arginine [cytosol] + H+ [mitochondria] + histidine [mitochondria] | several | - | SLC25A2 | 14598172 Closed in the default model.
MAR06312 | arginine [cytosol] + citrulline [mitochondria] + H+ [inner mitochondria] => arginine [mitochondria] + citrulline [cytosol] + H+ [mitochondria] | several | - | SLC25A2 | 14598172 Closed in the default model.
MAR06311 | arginine [mitochondria] + citrulline [cytosol] + H+ [cytosol] => arginine [cytosol] + citrulline [mitochondria] + H+ [mitochondria] | several | - | SLC25A2 | 14598172 Closed in the default model.
MAR06323 | arginine [cytosol] + H+ [inner mitochondria] => arginine [mitochondria] + H+ [mitochondria] | several | - | SLC25A15 or SLC25A2 | 14598172, 18406340 Closed in the default model.
MAR06324 | arginine [mitochondria] + H+ [cytosol] => arginine [cytosol] + H+ [mitochondria] | several | - | SLC25A15 or SLC25A2 | 14598172, 8132483 Closed in the default model.
Arginine Mitochondrial Transport via Ornithine Carrier | arginine [cytosol] + H+ [mitochondria] <=> arginine [mitochondria] + H+ [cytosol] | several | 4.3.2.1 | SLC25A15 or SLC25A2 | 14598172
Transport of Glutamine by Y+Lat1 Or Y+Lat2 with Symporter of H | arginine [cytosol] + glutamine [extracellular] + H+ [extracellular] => arginine [extracellular] + glutamine [cytosol] + H+ [cytosol] | several | - | (SLC7A6 and SLC3A2) or (SLC7A7 and SLC3A2) | 11546643, 18195088
Arginine Transport by B0At3 | arginine [extracellular] + chloride [extracellular] + Na+ [extracellular] => arginine [cytosol] + chloride [cytosol] + Na+ [cytosol] | several | - | CLTRN and SLC6A18 | - Closed in the default model.
Transport of L-Histidine by Y+Lat1 Or Y+Lat2 Transporters | arginine [cytosol] + histidine [extracellular] + Na+ [extracellular] => arginine [extracellular] + histidine [cytosol] + Na+ [cytosol] | several | - | (SLC7A6 and SLC3A2) or (SLC7A7 and SLC3A2) | 11546643, 18195088
Putrescine Export via Putrescine/Arginine Exchanger | arginine [extracellular] + putrescine [cytosol] => arginine [cytosol] + putrescine [extracellular] | several | 3.6.3.44 | SLC7A7 and SLC3A2 | -
Transport of Histidine by Y+Lat1 Or Y+Lat2 with Symporter of H | arginine [cytosol] + H+ [extracellular] + histidine [extracellular] => arginine [extracellular] + H+ [cytosol] + histidine [cytosol] | several | - | (SLC7A6 and SLC3A2) or (SLC7A7 and SLC3A2) | 11546643, 18195088
Transport by Y+Lat-2 into Extracellular Space | arginine [extracellular] + N1-acetylspermidine [cytosol] => arginine [cytosol] + N1-acetylspermidine [extracellular] | several | - | SLC7A6 and SLC3A2 | 18660501
Transport of Leucine by Y+Lat1 Or Y+Lat2 with Symporter of H | arginine [cytosol] + H+ [extracellular] + leucine [extracellular] => arginine [extracellular] + H+ [cytosol] + leucine [cytosol] | several | - | (SLC7A6 and SLC3A2) or (SLC7A7 and SLC3A2) | 11546643, 18195088
MAR05085 | leucine [cytosol] => leucine [extracellular] | several | - | (SLC7A8 and SLC3A2) or SLC7A2 or SLC7A5 or SLC36A1 or SLC7A1 or SLC43A1 or SLC7A7 or SLC7A3 or SLC43A2 | 12930836, 16288981, 911815, 10049700, 10574970, 11389679, 11557028, 11564694, 12824232, 14574404 Closed in the default model.
MAR05315 | leucine [extracellular] + Na+ [extracellular] => leucine [cytosol] + Na+ [cytosol] | several | - | SLC7A2 or SLC6A15 or SLC38A1 or SLC38A2 or SLC38A4 or SLC7A1 or SLC7A3 or SLC3A2 or SLC6A19 or SLC6A14 | 12930836, 17322374 Closed in the default model.
MAR05505 | leucine [cytosol] + serine [extracellular] => leucine [extracellular] + serine [cytosol] | several | - | SLC7A5 | 14770309, 14770310 Closed in the default model.
MAR05466 | glycine [cytosol] + leucine [extracellular] => glycine [extracellular] + leucine [cytosol] | several | - | SLC7A5 | 14770309, 14770310 Closed in the default model.
MAR05588 | glutamine [cytosol] + glycine [extracellular] + Na+ [extracellular] => glutamine [extracellular] + glycine [cytosol] + Na+ [cytosol] | several | - | SLC7A6 or SLC7A5 | 14770309, 14770310 Closed in the default model.
MAR05617 | glutamine [extracellular] + glycine [cytosol] + Na+ [extracellular] => glutamine [cytosol] + glycine [extracellular] + Na+ [cytosol] | several | - | SLC7A6 or SLC7A5 | 14770309, 14770310 Closed in the default model.
MAR05488 | glutamine [cytosol] + methionine [extracellular] => glutamine [extracellular] + methionine [cytosol] | several | - | SLC7A5 | 14770309, 14770310 Closed in the default model.
MAR05619 | glutamine [extracellular] + Na+ [extracellular] + serine [cytosol] => glutamine [cytosol] + Na+ [cytosol] + serine [extracellular] | several | - | SLC7A6 or SLC1A5 | 14770309, 14770310
MAR05489 | glutamine [cytosol] + tryptophan [extracellular] => glutamine [extracellular] + tryptophan [cytosol] | several | - | SLC7A5 | 14770309, 14770310 Closed in the default model.
MAR05620 | glutamine [extracellular] + methionine [cytosol] + Na+ [extracellular] => glutamine [cytosol] + methionine [extracellular] + Na+ [cytosol] | several | - | SLC7A6 or SLC7A5 | 14770309, 14770310 Closed in the default model.
MAR05490 | glutamine [cytosol] + phenylalanine [extracellular] => glutamine [extracellular] + phenylalanine [cytosol] | several | - | SLC7A5 | 14770309, 14770310 Closed in the default model.
MAR05621 | glutamine [extracellular] + Na+ [extracellular] + tryptophan [cytosol] => glutamine [cytosol] + Na+ [cytosol] + tryptophan [extracellular] | several | - | SLC7A6 or SLC7A5 | 14770309, 14770310 Closed in the default model.
MAR05491 | glutamine [cytosol] + tyrosine [extracellular] => glutamine [extracellular] + tyrosine [cytosol] | several | - | SLC7A5 | 14770309, 14770310 Closed in the default model.
MAR05622 | glutamine [extracellular] + Na+ [extracellular] + phenylalanine [cytosol] => glutamine [cytosol] + Na+ [cytosol] + phenylalanine [extracellular] | several | - | SLC7A6 or SLC7A5 | 14770309, 14770310 Closed in the default model.
MAR05493 | glutamine [cytosol] + leucine [extracellular] => glutamine [extracellular] + leucine [cytosol] | several | - | SLC7A5 | 14770309, 14770310 Closed in the default model.
MAR05623 | glutamine [extracellular] + Na+ [extracellular] + tyrosine [cytosol] => glutamine [cytosol] + Na+ [cytosol] + tyrosine [extracellular] | several | - | SLC7A6 or SLC7A5 | 14770309, 14770310 Closed in the default model.
MAR05494 | glutamine [cytosol] + proline [extracellular] => glutamine [extracellular] + proline [cytosol] | several | - | SLC7A5 | 14770309, 14770310 Closed in the default model.
MAR05624 | cysteine [cytosol] + glutamine [extracellular] + Na+ [extracellular] => cysteine [extracellular] + glutamine [cytosol] + Na+ [cytosol] | several | - | SLC7A6 or SLC1A5 | 14770309, 14770310
MAR05707 | cysteine [extracellular] + glycine [cytosol] + Na+ [extracellular] => cysteine [cytosol] + glycine [extracellular] + Na+ [cytosol] | several | - | SLC7A6 | 14770309, 14770310
MAR05515 | cysteine [cytosol] + methionine [extracellular] => cysteine [extracellular] + methionine [cytosol] | several | - | SLC7A5 | 14770309, 14770310 Closed in the default model.
MAR05709 | cysteine [extracellular] + glutamine [cytosol] + Na+ [extracellular] => cysteine [cytosol] + glutamine [extracellular] + Na+ [cytosol] | several | - | SLC7A6 or SLC1A5 or SLC1A4 | 14770309, 14770310 Closed in the default model.
MAR05525 | cysteine [cytosol] + tryptophan [extracellular] => cysteine [extracellular] + tryptophan [cytosol] | several | - | SLC7A5 | 14770309, 14770310 Closed in the default model.
MAR05710 | cysteine [extracellular] + Na+ [extracellular] + serine [cytosol] => cysteine [cytosol] + Na+ [cytosol] + serine [extracellular] | several | - | SLC7A6 or SLC1A5 or SLC1A4 | 14770309, 14770310 Closed in the default model.
MAR05534 | cysteine [cytosol] + phenylalanine [extracellular] => cysteine [extracellular] + phenylalanine [cytosol] | several | - | SLC7A5 or ABCA1 | 14770309, 14770310 Closed in the default model.
MAR05711 | cysteine [extracellular] + methionine [cytosol] + Na+ [extracellular] => cysteine [cytosol] + methionine [extracellular] + Na+ [cytosol] | several | - | SLC7A6 | 14770309, 14770310
MAR05542 | cysteine [cytosol] + tyrosine [extracellular] => cysteine [extracellular] + tyrosine [cytosol] | several | - | SLC7A5 | 14770309, 14770310 Closed in the default model.
MAR05712 | cysteine [extracellular] + Na+ [extracellular] + tryptophan [cytosol] => cysteine [cytosol] + Na+ [cytosol] + tryptophan [extracellular] | several | - | SLC7A6 | 14770309, 14770310
MAR05551 | cysteine [cytosol] + proline [extracellular] => cysteine [extracellular] + proline [cytosol] | several | - | SLC7A5 | 14770309, 14770310 Closed in the default model.
MAR05713 | cysteine [extracellular] + Na+ [extracellular] + phenylalanine [cytosol] => cysteine [cytosol] + Na+ [cytosol] + phenylalanine [extracellular] | several | - | SLC7A6 | 14770309, 14770310

Subsystem: Transport reactions